One subsystem of Path2Models BMID000000142716, a genome-scale metabolic model of Helicobacter pylori Puno120: 28 reactions and 23 genes.
The model assigns no subsystems; reactions are grouped by the KEGG pathway of their KEGG reaction, so a group may be only a fragment of its pathway. Arrows are two-way because the pipeline did not curate directions.

- H(+) + GDP-4-dehydro-6-deoxy-alpha-D-mannose(2-) + NADPH <=> GDP-beta-L-fucose(2-) + NADP(+) in the intracellular. GDP-L-fucose:NADP+ 4-oxidoreductase (3,5-epimerizing) (EC 1.1.1.271), encoded by HPPN120_00210. KEGG R05692.
- H(+) + UDP-N-acetyl-3-O-(1-carboxylatovinyl)-alpha-D-glucosamine + NADPH <=> NADP(+) + UDP-N-acetyl-alpha-D-muramate in the intracellular. UDP-N-acetylmuramate:NADP+ oxidoreductase (EC 1.1.1.158), encoded by HPPN120_06910. KEGG R03192.
- H(+) + NADH(2-) + UDP-N-acetyl-3-O-(1-carboxylatovinyl)-alpha-D-glucosamine <=> UDP-N-acetyl-alpha-D-muramate + NAD(+) in the intracellular. UDP-N-acetylmuramate:NADP+ oxidoreductase (EC 1.1.1.158), encoded by HPPN120_06910. KEGG R03191.
- H(+) + NADH(2-) + UDP-2-acetamido-2-deoxy-alpha-D-ribo-hex-3-uluronate <=> UDP-N-2-acetamido-2-deoxy-alpha-D-glucuronate + NAD(+) in the intracellular. UDP-N-acetyl-2-amino-2-deoxy-alpha-D-glucuronate:NAD+ 3-oxidoreductase (EC 1.1.1.-, 1.1.1.335), encoded by HPPN120_03320. KEGG R10140.
- H2O + GDP-4-dehydro-6-deoxy-alpha-D-mannose(2-) <=> GDP-alpha-D-mannose in the intracellular. GDP-mannose 4,6-hydro-lyase (GDP-4-dehydro-6-deoxy-D-mannose-forming) (EC 4.2.1.47), encoded by HPPN120_00205. KEGG R00888.
- H(+) + GTP + alpha-D-mannose 1-phosphate(2-) <=> diphosphate(3-) + GDP-alpha-D-mannose in the intracellular. GTP:alpha-D-mannose-1-phosphate guanylyltransferase (EC 2.7.7.13), encoded by HPPN120_00200. KEGG R00885.
- H(+) + GDP-alpha-D-mannose + phosphate <=> H(+) + GDP(2-) + alpha-D-mannose 1-phosphate(2-) in the intracellular. GDP:D-mannose-1-phosphate guanylyltransferase (EC 2.7.7.22), encoded by HPPN120_00200. KEGG R00883.
- alpha-D-mannose 1-phosphate(2-) <=> D-mannopyranose 6-phosphate(2-) in the intracellular. D-mannose 6-phosphate 1,6-phosphomutase (EC 5.4.2.8), encoded by HPPN120_06270. KEGG R01818.
- H(+) + diphosphate(3-) + UDP-D-glucose(2-) <=> H(+) + UTP (3-) + alpha-D-glucose 1-phosphate(2-) in the intracellular. UTP:alpha-D-glucose-1-phosphate uridylyltransferase (EC 2.7.7.9), encoded by HPPN120_03485. KEGG R00289.
- alpha-D-glucose 6-phosphate(2-) <=> alpha-D-glucose 1-phosphate(2-) in the intracellular. alpha-D-Glucose 1-phosphate 1,6-phosphomutase (EC 5.4.2.10, 5.4.2.2, 5.4.2.5, 5.4.2.6, 5.4.2.8), encoded by HPPN120_06270. KEGG R00959.
- H(+) + diphosphate(3-) + UDP-N-acetyl-alpha-D-glucosamine(2-) <=> H(+) + UTP (3-) + N-acetyl-alpha-D-glucosamine 1-phosphate(2-) in the intracellular. UTP:N-acetyl-alpha-D-glucosamine-1-phosphate uridylyltransferase (EC 2.7.7.23), encoded by HPPN120_03300. KEGG R00416.
- H(+) + CoA + N-acetyl-alpha-D-glucosamine 1-phosphate(2-) <=> acetyl-CoA(4-) + alpha-D-glucosamine 1-phosphate(1-) in the intracellular. Acetyl-CoA:D-glucosamine-1-phosphate N-acetyltransferase (EC 2.3.1.157), encoded by HPPN120_03300. KEGG R05332.
- H(+) + CoA + UDP-2,4-diacetamido-2,4,6-trideoxy-beta-L-altrose <=> acetyl-CoA(4-) + UDP-4-amino-4,6-dideoxy-N-acetyl-beta-L-altrosamine in the intracellular. acetyl-CoA:UDP-4-amino-4,6-dideoxy-N-acetyl-beta-L-altrosamine 4-N-acetyltransferase (EC 2.3.1.202), encoded by HPPN120_01665. KEGG R09842.
- 2-oxoglutarate + UDP-4-amino-4,6-dideoxy-N-acetyl-beta-L-altrosamine <=> UDP-2-acetamido-2,6-dideoxy-beta-L-arabino-hex-4-ulose + L-glutamate in the intracellular. UDP-4-amino-4,6-dideoxy-N-acetyl-beta-L-altrosamine:2-oxoglutarate aminotransferase (EC 2.6.1.92), encoded by HPPN120_05270. KEGG R09825.
- UDP-N-acetyl-alpha-D-glucosamine(2-) <=> UDP-2-acetamido-2,6-dideoxy-beta-L-arabino-hex-4-ulose + H2O in the intracellular. UDP-N-acetylglucosamine hydro-lyase (inverting; UDP-2-acetamido-2,6-dideoxy-beta-L-arabino-hexos-4-ulose-forming) (EC 4.2.1.115), encoded by HPPN120_04155. KEGG R09697.
- L-glutamine zwitterion + beta-D-fructofuranose 6-phosphate(2-) <=> 2-ammonio-2-deoxy-D-glucopyranose 6-phosphate(1-) + L-glutamate in the intracellular. L-glutamine:D-fructose-6-phosphate isomerase (deaminating) (EC 2.6.1.16), encoded by HPPN120_07515 or HPPN120_06190. KEGG R00768.
- alpha-D-glucosamine 1-phosphate(1-) <=> 2-ammonio-2-deoxy-D-glucopyranose 6-phosphate(1-) in the intracellular. D-Glucosamine 1-phosphate 1,6-phosphomutase (EC 5.4.2.10, 5.4.2.2), encoded by HPPN120_00375. KEGG R02060.
- H2O + 2-ammonio-2-deoxy-D-glucopyranose 6-phosphate(1-) <=> NH4(+) + beta-D-fructofuranose 6-phosphate(2-) in the intracellular. D-glucosamine-6-phosphate aminohydrolase (ketol isomerizing) (EC 3.5.99.6), encoded by HPPN120_06190 or HPPN120_07515. KEGG R00765.
- beta-D-fructofuranose 6-phosphate(2-) <=> alpha-D-glucose 6-phosphate(2-) in the intracellular. alpha-D-Glucose 6-phosphate ketol-isomerase (EC 5.3.1.9), encoded by HPPN120_05690. KEGG R02740.
- H(+) + alpha-D-glucose 6-phosphate(2-) + ADP <=> ATP + alpha-D-glucose in the intracellular. ATP:alpha-D-glucose 6-phosphotransferase (EC 2.7.1.1, 2.7.1.2), encoded by HPPN120_05345. KEGG R01786.
- an oligophosphate + alpha-D-glucose <=> an oligophosphate + alpha-D-glucose 6-phosphate(2-) in the intracellular. Polyphosphate:D-glucose 6-phosphotransferase (EC 2.7.1.63), encoded by HPPN120_05345. KEGG R02189.
- H(+) + diphosphate(3-) + CMP-N-acetyl-beta-neuraminate <=> N-acetylneuraminate + CTP(3-) in the intracellular. CTP:N-acetylneuraminate cytidylyltransferase (EC 2.7.7.43), encoded by HPPN120_01655 or HPPN120_01660 or HPPN120_04175. KEGG R01117.
- H2O + N-acetyl-alpha-D-mannosamine + phosphoenolpyruvate <=> N-acetylneuraminate + phosphate in the intracellular. phosphoenolpyruvate:N-acetyl-D-mannosamine C-(1-carboxyvinyl)transferase (phosphate-hydrolysing, 2-carboxy-2-oxoethyl-forming) (EC 2.5.1.56, 4.1.3.19), encoded by HPPN120_04185. KEGG R01804.
- H(+) + diphosphate(3-) + CMP-N-glycoloyl-beta-neuraminate(2-) <=> N-glycoloylneuraminate + CTP(3-) in the intracellular. CTP:N-glycoloylneuraminate cytidylyltransferase (EC 2.7.7.43), encoded by HPPN120_01655 or HPPN120_01660 or HPPN120_04175. KEGG R04215.
- UDP-D-glucose(2-) <=> UDP-alpha-D-galactose in the intracellular. UDP-glucose 4-epimerase (EC 5.1.3.2), encoded by HPPN120_05295. KEGG R00291.
- UDP-N-acetyl-alpha-D-glucosamine(2-) + phosphoenolpyruvate <=> UDP-N-acetyl-3-O-(1-carboxylatovinyl)-alpha-D-glucosamine + phosphate in the intracellular. Phosphoenolpyruvate:UDP-N-acetyl-D-glucosamine 1-carboxyvinyl-transferase (EC 2.5.1.7), encoded by HPPN120_03475. KEGG R00660.
- H2O + 2,4-diacetamido-2,4,6-trideoxy-beta-L-altrose + phosphoenolpyruvate <=> pseudaminate + phosphate in the intracellular. phosphoenolpyruvate:2,4-bis(acetylamino)-2,4,6-trideoxy-beta-L-altropyranose transferase (phosphate-hydrolysing, 2,7-acetylamino-transfering, 2-carboxy-2-oxoethyl-forming) (EC 2.5.1.97), encoded by HPPN120_00905. KEGG R09841.
- N-acetyl-D-mannosamine-6-phosphate + H2O + phosphoenolpyruvate <=> N-acetylneuraminate-9-phosphate + phosphate in the intracellular. phosphoenolpyruvate:N-acetyl-D-mannosamine-6-phosphate C-(1-carboxyvinyl)transferase (phosphate-hydrolysing, 2-carboxy-2-oxoethyl-forming) (EC 2.5.1.56, 2.5.1.57), encoded by HPPN120_04185. KEGG R04435.

Genes: HPPN120_05690, HPPN120_06270, HPPN120_05345, HPPN120_03485, HPPN120_00210, HPPN120_00205, HPPN120_00200, HPPN120_05295, HPPN120_07515, HPPN120_06190, HPPN120_03300, HPPN120_01655, HPPN120_01660, HPPN120_04175, HPPN120_00375, HPPN120_03475, HPPN120_06910, HPPN120_04185, HPPN120_04155, HPPN120_05270, HPPN120_01665, HPPN120_00905, HPPN120_03320

Subsystem: Amino sugar and nucleotide sugar metabolism